CoA synthesis in Blautia nov ERR1022378
Subsystem of AGORA2 Blautia nov ERR1022378, a genome-scale metabolic model of Blautia nov ERR1022378, version 2.01. It holds 8 reactions and 6 genes.

1. acyl-carrier protein synthase (ACPS1), EC 2.7.8.7
   apoprotein + CoA -> acyl carrier protein + H+ + adenosine 3,5-bismonophosphate(4-)  (cytosol)

2. 2 dehydropantoate 2 reductase (DPRr), EC 1.1.1.169
   2-Dehydropantoate + H+ + NADPH <-> NADP+ + (R)-Pantoate  (cytosol)
   Genes: ERR1022378.contigs.RAST.CDS.2762 or ERR1022378.contigs.RAST.CDS.528

3. Pantothenate Kinase (PNTK), EC 2.7.1.33
   ATP + (R)-Pantothenate -> D-4-Phosphopantothenate + ADP + H+  (cytosol)
   Genes: ERR1022378.contigs.RAST.CDS.1206

4. Phosphopantothenate-Cysteine Ligase (PPNCL3), EC 6.3.2.-, 6.3.2.5
   D-4-Phosphopantothenate + ATP + L-cysteine -> N-((R)-4-Phosphopantothenoyl)-L-cysteine + AMP + H+ + Diphosphate  (cytosol)
   Genes: ERR1022378.contigs.RAST.CDS.1208

5. Phosphopantothenoylcysteine Decarboxylase (PPCDC), EC 4.1.1.36
   N-((R)-4-Phosphopantothenoyl)-L-cysteine + H+ -> CO2 + Pantetheine 4-phosphate  (cytosol)
   Genes: ERR1022378.contigs.RAST.CDS.1208 and ERR1022378.contigs.RAST.CDS.1208

6. Phosphopantetheine Adenylyltransferase (Ec 2.7.7.3) (PTPAT)
   ATP + H+ + Pantetheine 4-phosphate -> Dephospho-CoA + Diphosphate  (cytosol)
   Genes: ERR1022378.contigs.RAST.CDS.2980

7. Dephospho Coenzyme A Kinase (DPCOAK), EC 2.7.1.24
   ATP + Dephospho-CoA -> ADP + CoA + H+  (cytosol)
   Genes: ERR1022378.contigs.RAST.CDS.2249

8. (R)-4-Phosphopantothenate:L-Cysteine Ligase Ec:6.3.2.5 (r0671)
   D-4-Phosphopantothenate + CTP + L-cysteine -> N-((R)-4-Phosphopantothenoyl)-L-cysteine + CMP + H+ + Diphosphate  (cytosol)
   Genes: ERR1022378.contigs.RAST.CDS.1208